Path2Models BMID000000142529: Alanine, aspartate and glutamate metabolism
Organism: Clostridium acetobutylicum (strain EA 2018)
23 reactions and 28 genes.
The model assigns no subsystems; reactions are grouped by the KEGG pathway of their KEGG reaction, so a group may be only a fragment of its pathway. Arrows are two-way because the pipeline did not curate directions.

reaction | equation | compartment | EC | gene rule | PMID
MNXR55597_i: 5-phosphoribosylamine:diphosphate phospho-alpha-D-ribosyltransferase (glutamate-amidating) | H2O + L-glutamine zwitterion + 5-phosphoribosyl diphosphate <-> diphosphate(3-) + 5-phosphonato-D-ribosylaminium(1-) + L-glutamate | intracellular | 2.4.2.14 | CEA_G1407 | -
MNXR33037_i: hydrogen-carbonate:L-glutamine amido-ligase (ADP-forming, carbamate-phosphorylating) | H2O + 2 ATP + L-glutamine zwitterion + bicarbonate <-> 2 H(+) + carbamoyl phosphate(2-) + 2 ADP + L-glutamate + phosphate | intracellular | 6.3.5.5 | CEA_G2203 or CEA_G2653 or CEA_G2654 | -
MNXR856_i: carbamoyl-phosphate:L-aspartate carbamoyltransferase | H(+) + N-carbamoyl-L-aspartate(2-) + phosphate <-> carbamoyl phosphate(2-) + L-aspartate(1-) | intracellular | 2.1.3.2 | CEA_G2662 or CEA_G2663 | -
MNXR54990_i: IMP:L-aspartate ligase (GDP-forming) | H(+) + IMP(2-) + L-aspartate(1-) + GTP <-> 2 H(+) + GDP(2-) + N(6)-(1,2-dicarboxylatoethyl)-AMP(4-) + phosphate | intracellular | 6.3.4.4 | CEA_G3600 | -
MNXR514_i: N6-(1,2-dicarboxyethyl)AMP AMP-lyase (fumarate-forming) | AMP + fumarate(2-) <-> N(6)-(1,2-dicarboxylatoethyl)-AMP(4-) | intracellular | 4.3.2.2 | CEA_G1834 | -
MNXR33036_i: L-aspartate:L-glutamine amido-ligase (AMP-forming) | H2O + ATP + L-glutamine zwitterion + L-aspartate(1-) <-> H(+) + diphosphate(3-) + AMP + L-asparagine zwitterion + L-glutamate | intracellular | 6.3.5.4 | CEA_G2257 or CEA_G2263 or CEA_G1727 or CEA_G0775 or CEA_G1687 | -
MNXR842_i: L-Asparagine amidohydrolase | NH4(+) + L-aspartate(1-) <-> L-asparagine zwitterion + H2O | intracellular | 3.5.1.1, 3.5.1.38, 3.5.5.4 | CEA_G1727 or CEA_G2257 or CEA_G2263 | -
MNXR844_i: L-aspartate:ammonia ligase (AMP-forming) | H(+) + diphosphate(3-) + AMP + L-asparagine zwitterion <-> NH4(+) + ATP + L-aspartate(1-) | intracellular | 6.3.1.1, 6.3.5.4 | CEA_G1727 or CEA_G2257 or CEA_G2263 | -
MNXR863_i: L-Aspartic acid:oxygen oxidoreductase (deaminating) | H2O + dioxygen + L-aspartate(1-) <-> NH4(+) + hydrogen peroxide + oxaloacetate | intracellular | 1.4.3.15, 1.4.3.16, 1.4.3.2 | CEA_G1036 | -
MNXR869_i: L-Aspartate ammonia-lyase | NH4(+) + fumarate(2-) <-> L-aspartate(1-) | intracellular | 3.5.1.38, 4.3.1.1 | CEA_G0280 or CEA_G1665 | -
MNXR32641_i: L-Aspartate:2-oxoglutarate aminotransferase | oxaloacetate + L-glutamate <-> 2-oxoglutarate + L-aspartate(1-) | intracellular | 2.6.1.1 | CEA_G1012 or CEA_G1832 or CEA_G2840 | -
MNXR31609_i: L-Glutamate:NADP+ oxidoreductase (transaminating) | H(+) + 2-oxoglutarate + L-glutamine zwitterion + NADPH <-> NADP(+) + 2 L-glutamate | intracellular | 1.4.1.13 | CEA_G0775 or CEA_G1687 or CEA_G0748 or CEA_G1012 or CEA_G1832 or CEA_G2840 or CEA_G2257 or CEA_G2263 | -
MNXR31608_i: L-glutamate:NAD+ oxidoreductase (transaminating) | H(+) + NADH(2-) + 2-oxoglutarate + L-glutamine zwitterion <-> NAD(+) + 2 L-glutamate | intracellular | 1.4.1.14 | CEA_G0775 or CEA_G1687 or CEA_G0748 or CEA_G1012 or CEA_G1832 or CEA_G2840 or CEA_G2257 or CEA_G2263 | -
MNXR33333_i: L-Glutamate:NADP+ oxidoreductase (deaminating) | H2O + NADP(+) + L-glutamate <-> H(+) + NH4(+) + 2-oxoglutarate + NADPH | intracellular | 1.4.1.13, 1.4.1.2, 1.4.1.3, 1.4.1.4 | CEA_G0748 or CEA_G0775 or CEA_G1012 or CEA_G1687 or CEA_G1832 or CEA_G2840 | -
MNXR30569_i: 4-aminobutanoate:2-oxoglutarate aminotransferase | 4-oxobutanoate + L-glutamate <-> 4-aminobutanoate + 2-oxoglutarate | intracellular | 2.6.1.19 | CEA_G0378 or CEA_G1443 | -
MNXR22781_i: 4-aminobutyrate transaminase (pyruvate dependent) | 4-oxobutanoate + L-alanine zwitterion <-> 4-aminobutanoate + pyruvate | intracellular | 2.6.1.-, 2.6.1.96 | CEA_G0378 or CEA_G1443 | -
MNXR32635_i: L-Alanine:2-oxoglutarate aminotransferase | pyruvate + L-glutamate <-> 2-oxoglutarate + L-alanine zwitterion | intracellular | 2.6.1.2 | CEA_G1012 or CEA_G1832 or CEA_G2840 | -
MNXR32818_i: L-glutamate:NAD+ oxidoreductase (deaminating) | H2O + NAD(+) + L-glutamate <-> H(+) + NADH(2-) + NH4(+) + 2-oxoglutarate | intracellular | 1.4.1.2, 1.4.1.3, 1.4.1.4 | CEA_G0748 or CEA_G0775 or CEA_G1012 or CEA_G1687 or CEA_G1832 or CEA_G2840 | -
MNXR32767_i: L-Glutamate:ammonia ligase (ADP-forming) | H(+) + L-glutamine zwitterion + ADP + phosphate <-> NH4(+) + ATP + L-glutamate | intracellular | 6.3.1.2 | CEA_G2667 | -
MNXR37162_i: L-glutamine:D-fructose-6-phosphate isomerase (deaminating) | L-glutamine zwitterion + beta-D-fructofuranose 6-phosphate(2-) <-> 2-ammonio-2-deoxy-D-glucopyranose 6-phosphate(1-) + L-glutamate | intracellular | 2.6.1.16 | CEA_G0161 or CEA_G0192 or CEA_G0291 | -
MNXR32746_i: L-Glutamine amidohydrolase | H2O + L-glutamine zwitterion <-> NH4(+) + L-glutamate | intracellular | 1.4.1.13, 1.4.7.1, 3.5.1.2, 3.5.1.38, 4.3.3.6, 6.3.5.4, 6.3.5.5 | CEA_G2667 | -
MNXR783_i: L-Citrulline:L-aspartate ligase (AMP-forming) | H(+) + diphosphate(3-) + AMP + (N(omega)-L-arginino)succinate(1-) <-> L-citrulline zwitterion + ATP + L-aspartate(1-) | intracellular | 6.3.4.5 | CEA_G0984 | -
MNXR782_i: 2-(Nomega-L-arginino)succinate arginine-lyase (fumarate-forming) | L-argininium(1+) + fumarate(2-) <-> (N(omega)-L-arginino)succinate(1-) | intracellular | 4.3.2.1 | CEA_G0985 | -